Vitamin B12 metabolism in Escherichia coli P0305260 7
Subsystem of AGORA2 Escherichia coli P0305260 7, a genome-scale metabolic model of Escherichia coli P0305260 7, version 2.01. It holds 20 reactions and 11 genes.

1. adenosylcobinamide-phosphate synthase, EC 6.3.1.10
   adenosyl-cobyric acid + 1-Aminopropan-2-ol + ATP -> Adenosyl cobinamide + ADP + H+ + phosphate  (cytosol)
   Genes: 1116081.3.1246.peg

2. Adenosyl cobinamide kinase, EC 2.7.1.156
   Adenosyl cobinamide + ATP -> Adenosyl cobinamide phosphate + ADP + H+  (cytosol)
   Genes: ECP03052607_RS11070

3. Adenosyl cobinamide phosphate guanyltransferase, EC 2.7.1.156
   Adenosyl cobinamide phosphate + GTP + H+ -> Adenosine-GDP-cobinamide + Diphosphate  (cytosol)
   Genes: 1116081.3.2137_35.peg

4. Adenosylcobalamin 5-phosphate synthase, EC 3.1.3.73
   Adenosine-GDP-cobinamide + N1-(alpha-D-ribosyl)-5,6-dimethylbenzimidazole -> Adenosylcobalamin + GMP + H+  (cytosol)
   Genes: 1116081.3.2136_37.peg

5. cob(I)alamin adenosyltransferase, EC 2.5.1.17
   ATP + Cob(I)alamin + H+ <-> Adenosylcobalamin + triphosphate(5-)  (cytosol)

6. Cobinamide adenyltransferase, EC 2.5.1.17
   ATP + Cobinamide + H+ <-> Adenosyl cobinamide + triphosphate(5-)  (cytosol)
   Genes: ECP03052607_RS07245

7. Adenosyl cobinamide kinase (GTP), EC 2.7.1.156
   Adenosyl cobinamide + GTP -> Adenosyl cobinamide phosphate + GDP + H+  (cytosol)
   Genes: ECP03052607_RS11070

8. adenosylcobinamide-phosphate synthase, EC 6.3.1.10
   adenosyl-cobyric acid + D-1-Aminopropan-2-ol O-phosphate + ATP -> Adenosyl cobinamide phosphate + ADP + H+ + phosphate  (cytosol)
   Genes: 1116081.3.1246.peg

9. precorrin-4 C11-methyltransferase, EC 2.1.1.133
   S-Adenosyl-L-methionine + cobalt-precorrin 4 -> S-Adenosyl-L-homocysteine + cobalt-precorrin 5 + H+  (cytosol)

10. S adenosyl L methionine precorrin 1 C methyltransferase
   S-Adenosyl-L-methionine + Precorrin 1 <-> S-Adenosyl-L-homocysteine + dihydrosirohydrochlorin  (cytosol)
   Genes: ECP03052607_RS18195

11. S adenosyl L methionine uroporphyrinogen III C methyltransferase
   S-Adenosyl-L-methionine + Uroporphyrinogen III <-> S-Adenosyl-L-homocysteine + H+ + Precorrin 1  (cytosol)
   Genes: ECP03052607_RS18195

12. sirohydrochlorin dehydrogenase (NAD), EC 1.3.1.76, 2.1.1.107
   dihydrosirohydrochlorin + NAD+ -> H+ + NADH + sirohydrochlorin  (cytosol)
   Genes: 1116081.3.3564_1.peg or 1116081.3.3564_1.peg

13. sirohydrochlorin ferrochelatase, EC 2.1.1.107, 1.3.1.76, 4.99.1.4
   Fe2+ + sirohydrochlorin -> 3 H+ + Siroheme  (cytosol)
   Genes: ECP03052607_RS18195

14. precorrin-5 C1-methyltransferase, EC 2.1.1.-
   S-Adenosyl-L-methionine + cobalt-precorrin 5 + H2O -> Acetaldehyde + S-Adenosyl-L-homocysteine + cobalt-precorrin 6 + H+  (cytosol)

15. Oxygen Independent coproporphyrinogen-III oxidase, EC 1.3.99.22
   2 S-Adenosyl-L-methionine + Coproporphyrinogen III -> 2 CO2 + 2 5-Deoxyadenosine + 2 L-methionine + Protoporphyrinogen IX  (cytosol)
   Genes: ECP03052607_RS20945

16. protoporphyrinogen oxidase (anaerobic), EC 1.3.3.4
   3 Fumarate + Protoporphyrinogen IX -> Protoporphyrin + 3 Succinate  (cytosol)
   Genes: ECP03052607_RS20875

17. cob(II)yrinic acid a,c-diamide reductase, EC 1.16.8.1
   2 Cob(II)yrinate a,c diamide + NADH -> 2 Cob(I)yrinate a,c diamide + H+ + NAD+  (cytosol)

18. cob(I)yrinic acid a,c-diamide adenosyltransferase, EC 2.5.1.17
   ATP + Cob(I)yrinate a,c diamide + H+ -> Adenosyl cobyrinate diamide + triphosphate(5-)  (cytosol)
   Genes: 1116081.3.1397_29.peg

19. L threonine kinase, EC 2.7.1.177
   ATP + L-threonine -> ADP + H+ + L-Threonine O-3-phosphate  (cytosol)

20. alpha-ribazole 5-phosphate phosphatase, EC 3.1.3.-
   N1-(5-Phospho-alpha-D-ribosyl)-5,6-dimethylbenzimidazole + H2O -> phosphate + N1-(alpha-D-ribosyl)-5,6-dimethylbenzimidazole  (cytosol)
   Genes: ECP03052607_RS03420